# Cardiolipin Biosynthesis CL(18:2(9Z,12Z)/22:6(4Z,7Z,10Z,13Z,16Z,19Z)/22:5(7Z,10Z,13Z,16Z,19Z)/18:4(6Z,9Z,12Z,15Z)) (SMP0659374)

Organism: Rattus norvegicus
Category: Metabolite Pathway / Metabolic

## Summary
Cardiolipin (CL) is an important component of the inner mitochondrial membrane where it constitutes about 20% of the total lipid composition. It is essential for the optimal function of numerous enzymes that are involved in mitochondrial energy metabolism (Wikipedia). Cardiolipin biosynthesis occurs mainly in the mitochondria, but there also exists an alternative synthesis route for CDP-diacylglycerol that takes place in the endoplasmic reticulum. This second route may supplement this pathway. All membrane-localized enzymes are coloured dark green in the image. First, dihydroxyacetone phosphate (or glycerone phosphate) from glycolysis is used by the cytosolic enzyme glycerol-3-phosphate dehydrogenase [NAD(+)] to synthesize sn-glycerol 3-phosphate. Second, the mitochondrial outer membrane enzyme glycerol-3-phosphate acyltransferase esterifies an acyl-group to the sn-1 position of sn-glycerol 3-phosphate to form 1-acyl-sn-glycerol 3-phosphate (lysophosphatidic acid or LPA). Third, the enzyme 1-acyl-sn-glycerol-3-phosphate acyltransferase converts LPA into phosphatidic acid (PA or 1,2-diacyl-sn-glycerol 3-phosphate) by esterifying an acyl-group to the sn-2 position of the glycerol backbone. PA is then transferred to the inner mitochondrial membrane to continue cardiolipin synthesis. Fourth, magnesium-dependent phosphatidate cytidylyltransferase catalyzes the conversion of PA into CDP-diacylglycerol. Fifth, CDP-diacylglycerol--glycerol-3-phosphate 3-phosphatidyltransferase synthesizes phosphatidylglycerophosphate (PGP). Sixth, phosphatidylglycerophosphatase and protein-tyrosine phosphatase dephosphorylates PGP to form phosphatidylglycerol (PG). Last, cardiolipin synthase catalyzes the synthesis of cardiolipin by transferring a phosphatidyl group from a second CDP-diacylglycerol to PG. It requires a divalent metal cation cofactor.

## References
PMID 15057822, PMID 22673903, PMID 15489334, PMID 15632090